AGORA 1.03 Neisseria subflava NJ9703: Pentose and glucuronate interconversions
Organism: Neisseria subflava NJ9703
7 reactions and 8 genes.

- D-ribulose 5-phosphate(2-) <=> D-Arabinose 5-phosphate in the cytosol. arabinose-5-phosphate isomerase (EC 5.3.1.13), encoded by g.2187.peg.2043.
- L-arabinose <=> L-Ribulose in the cytosol. L-arabinose isomerase (EC 5.3.1.4, 5.3.1.5), encoded by g.2187.peg.1947.
- 2-Dehydro-3-deoxy-D-gluconate + ATP => 2-Dehydro-3-deoxy-D-gluconate 6-phosphate + ADP + H+ in the cytosol. 2-dehydro-3-deoxygluconokinase (EC 2.7.1.178, 2.7.1.45), encoded by g.2187.peg.2052.
- D-ribose <=> D-ribulose in the cytosol. D ribose aldose ketose isomerase, encoded by g.2187.peg.803.
- L-Ribulose 5-phosphate <=> L-Xylulose 5-phosphate in the cytosol. L-ribulose-5-phosphate 3-epimerase, encoded by 546268.4.peg.1041.
- H2O + 2 NAD+ + UDPglucose <=> 3 H+ + 2 NADH + UDP-D-glucuronate in the cytosol. UDPglucoseNAD+ oxidoreductase, encoded by g.2187.peg.1530.
- aldehydo-D-xylose <=> D-xylulose in the cytosol. xylose isomerase (EC 5.3.1.5), encoded by g.2187.peg.1956 or g.2187.peg.1680.

Genes: g.2187.peg.2043, g.2187.peg.1947, g.2187.peg.2052, g.2187.peg.803, 546268.4.peg.1041, g.2187.peg.1530, g.2187.peg.1956, g.2187.peg.1680